KBase model GCF_000154785.2: Oxidative Phosphorylation
Organism: Roseobacter litoralis Och 149
14 reactions and 20 genes.
The model file names no subsystems; reactions are grouped by the subsystem or pathway that their identifiers have in BiGG, VMH, KEGG or MetaCyc, so a group may be only a fragment of its pathway.

reaction | equation | compartment | EC | gene rule | PMID
rxn10126_c0: succinate dehyrdogenase | FADH2 + Ubiquinone-8 → FAD + H+ + Ubiquinol-8 | cytosol | - | (RLO149_RS14980 and RLO149_RS14970) or RLO149_RS14990 or RLO149_RS14985 | -
rxn10125_c0: NAD(P) transhydrogenase | NADH [cytosol] + NADP [cytosol] + 2 H+ [extracellular space] ⇌ NAD [cytosol] + NADPH [cytosol] + 2 H+ [cytosol] | several | 1.6.1.1 | RLO149_RS12335 and RLO149_RS12330 | -
rxn08792_c0: lactate oxidation | L-Lactate + Ubiquinone-8 → Pyruvate + Ubiquinol-8 | cytosol | 1.1.2.3 | RLO149_RS03105 and RLO149_RS02635 and RLO149_RS12575 | -
rxn10120_c0: Nitrate reductase (Ubiquinol-8) | 2 H+ [cytosol] + Nitrate [cytosol] + Ubiquinol-8 [cytosol] → H2O [cytosol] + 2 H+ [extracellular space] + Nitrite [cytosol] + Ubiquinone-8 [cytosol] | several | 1.7.99.4 | RLO149_RS19320 | -
rxn10121_c0: Nitrate reductase (Menaquinol-8) | 2 H+ [cytosol] + Nitrate [cytosol] + Menaquinol 8 [cytosol] ⇌ H2O [cytosol] + 2 H+ [extracellular space] + Nitrite [cytosol] + Menaquinone 8 [cytosol] | several | - | RLO149_RS19330 or RLO149_RS19320 | -
rxn09313_c0: Trimethylamine N-oxide reductase (menaquinol 8) | H+ + (CH3)3NO + Menaquinol 8 ⇌ H2O + (CH3)3N + Menaquinone 8 | cytosol | - | RLO149_RS00890 and RLO149_RS00885 and RLO149_RS00880 | -
rxn09315_c0: Trimethylamine N-oxide reductase (demethylmenaquinol 8) | H+ + (CH3)3NO + 2-Demethylmenaquinol 8 ⇌ H2O + (CH3)3N + 2-Demethylmenaquinone 8 | cytosol | - | RLO149_RS00890 and RLO149_RS00885 and RLO149_RS00880 | -
rxn08976_c0: quinone reductase | NADH + H+ + 2-Demethylmenaquinone 8 → NAD + 2-Demethylmenaquinol 8 | cytosol | 1.6.5.2, 1.6.5.3 | RLO149_RS01635 | -
rxn08356_c0: Dimethyl sulfoxide reductase (Demethylmenaquinol 8) | DMSO + 2-Demethylmenaquinol 8 ⇌ H2O + Methyl sulfide + 2-Demethylmenaquinone 8 | cytosol | - | RLO149_RS00890 and RLO149_RS00885 and RLO149_RS00880 | -
rxn08354_c0: Dimethyl sulfoxide reductase (Menaquinol 8) | DMSO + Menaquinol 8 ⇌ H2O + Methyl sulfide + Menaquinone 8 | cytosol | - | RLO149_RS00890 and RLO149_RS00885 and RLO149_RS00880 | -
rxn08971_c0: NADH dehydrogenase (menaquinone-8 & 0 protons) | NADH + H+ + Menaquinone 8 → NAD + Menaquinol 8 | cytosol | 1.6.5.3 | RLO149_RS01635 | -
rxn10806_c0: cytochrome oxidase bd (menaquinol-8: 2 protons) | 0.5 O2 [cytosol] + 2 H+ [cytosol] + Menaquinol 8 [cytosol] → H2O [cytosol] + 2 H+ [extracellular space] + Menaquinone 8 [cytosol] | several | - | RLO149_RS19595 or (RLO149_RS10280 and RLO149_RS19600 and RLO149_RS22515) or RLO149_RS14990 | -
rxn08557_c0: glycerol-3-phosphate dehydrogenase (menaquinone-8) | Glycerol-3-phosphate + Menaquinone 8 → Glycerone-phosphate + Menaquinol 8 | cytosol | 1.1.99.5 | RLO149_RS07540 | -
rxn08793_c0: L-Lactate dehydrogenase (menaquinone) | L-Lactate + Menaquinone 8 → Pyruvate + Menaquinol 8 | cytosol | 1.1.2.3 | RLO149_RS03105 and RLO149_RS02635 and RLO149_RS12575 | -

Genes: RLO149_RS14980, RLO149_RS14970, RLO149_RS14990, RLO149_RS14985, RLO149_RS00890, RLO149_RS00885, RLO149_RS00880, RLO149_RS01635, RLO149_RS12335, RLO149_RS12330, RLO149_RS03105, RLO149_RS02635, RLO149_RS12575, RLO149_RS07540, RLO149_RS19330, RLO149_RS19320, RLO149_RS19595, RLO149_RS10280, RLO149_RS19600, RLO149_RS22515